Folate metabolism in Bacillus cereus VD148
Subsystem of AGORA2 Bacillus cereus VD148, a genome-scale metabolic model of Bacillus cereus VD148, version 2.01. It holds 29 reactions and 38 genes.

- chorismate + L-glutamine -> 4-amino-4-deoxychorismate + L-glutamate in the cytosol. 4-amino-4-deoxychorismate synthase (EC 2.6.1.85), encoded by 1053237.3.8_21.peg or 1053237.3.9_22.peg.
- 4-amino-4-deoxychorismate -> 4-Aminobenzoate + proton + Pyruvate in the cytosol. 4-aminobenzoate synthase (EC 4.1.3.38), encoded by 1053237.3.7.peg.
- 2-Amino-4-hydroxy-6-hydroxymethyl-7,8-dihydropteridine + 4-Aminobenzoate -> Dihydropteroate + Water in the cytosol. dihydropteroate synthase (EC 2.5.1.15), encoded by (WP_002176114.1 or IK3_RS00030) or WP_000664599.1.
- ATP + Dihydropteroate + L-glutamate -> ADP + 7,8-Dihydrofolate + proton + hydrogenphosphate in the cytosol. dihydrofolate synthase (EC 6.3.2.12), encoded by 1053237.3.1071_11_19.peg.
- 7,8-Dihydrofolate + Nicotinamide adenine dinucleotide phosphate <-> Folate + Nicotinamide adenine dinucleotide phosphate - reduced in the cytosol. dihydrofolate reductase (EC 1.5.1.3), encoded by IK3_RS23900 or IK3_RS16510 or WP_000637202.1.
- 7,8-Dihydrofolate + proton + Nicotinamide adenine dinucleotide phosphate - reduced <-> Nicotinamide adenine dinucleotide phosphate + 5,6,7,8-Tetrahydrofolate in the cytosol. Dihydrofolate Reductase (EC 1.5.1.3), encoded by 1053237.3.3390_12.peg or 1053237.3.4911_12.peg or 1053237.3.6_16.peg.
- 5-formyltetrahydrofolate(2-) + L-glutamate <-> proton + N-Formyl-L-glutamate + 5,6,7,8-Tetrahydrofolate in the cytosol. 5-Formyltetrahydrofolate:L-glutamate N-formiminotransferase, encoded by WP_000598797.1 or IK3_RS08315.
- ATP + L-glutamate + 5,6,7,8-Tetrahydrofolate -> ADP + proton + hydrogenphosphate + Tetrahydrofolyl-[Glu](2) in the cytosol. TetrahydrofolateL-glutamate gamma-ligase (ADP-forming) (EC 6.3.2.17), encoded by 1053237.3.1071_11_19.peg.
- ATP + Formate + 5,6,7,8-Tetrahydrofolate -> 10-Formyltetrahydrofolate + ADP + hydrogenphosphate in the cytosol. Formate-Tetrahydrofolate Ligase (EC 6.3.2.17), encoded by IK3_RS17220 or WP_033661278.1.
- 10-Formyltetrahydrofolate + ATP + 4 L-glutamate -> 10-formyltetrahydrofolate-[Glu](5) + ADP + 3 Water + proton + hydrogenphosphate in the cytosol. Folylpolyglutamate Synthetase (10Fthf) (EC 6.3.2.17), encoded by IK3_RS05320 and IK3_RS05320.
- Water + 5,10-Methenyltetrahydrofolate <-> 10-Formyltetrahydrofolate + proton in the cytosol. Methenyltetrahydrofolate Cyclohydrolase (EC 3.5.4.9), encoded by (IK3_RS17220 or WP_033661278.1) or (IK3_RS06705 and IK3_RS06705).
- 5-Formiminotetrahydrofolate + L-glutamate <-> N-Formimidoyl-L-glutamate + proton + 5,6,7,8-Tetrahydrofolate in the cytosol. Glutamate formiminotransferase (EC 2.1.2.5) @ Glutamate formyltransferase, encoded by WP_000598797.1 or IK3_RS08315.
- Glycine + Nicotinamide adenine dinucleotide + 5,6,7,8-Tetrahydrofolate -> Carbon dioxide + 5,10-Methylenetetrahydrofolate + Nicotinamide adenine dinucleotide - reduced + Ammonium in the cytosol. Glycine Cleavage System (EC 2.1.2.10), encoded by IK3_RS25490 or WP_000088570.1.
- 5-Methyltetrahydrofolate + Nicotinamide adenine dinucleotide phosphate <-> 2 proton + 5,10-Methylenetetrahydrofolate + Nicotinamide adenine dinucleotide phosphate - reduced in the cytosol. methylenetetrahydrofolate reductase NADPH2 (EC 1.5.1.20), encoded by IK3_RS06330.
- 5,10-Methylenetetrahydrofolate + Nicotinamide adenine dinucleotide phosphate <-> 5,10-Methenyltetrahydrofolate + Nicotinamide adenine dinucleotide phosphate - reduced in the cytosol. Methylenetetrahydrofolate Dehydrogenase (NADP) (EC 1.5.1.5), encoded by IK3_RS06705 and IK3_RS06705.
- 5-formyltetrahydrofolate(2-) + proton <-> Water + 5,10-Methenyltetrahydrofolate in the cytosol. aminomethyltransferase, encoded by WP_000088570.1 or IK3_RS25490.
- N2-Formyl-N1-(5-phospho-D-ribosyl)glycinamide + 2 proton + 5,6,7,8-Tetrahydrofolate <-> N1-(5-Phospho-D-ribosyl)glycinamide + Water + 5,10-Methenyltetrahydrofolate in the cytosol. rxn03005, encoded by IK3_RS25490 or WP_000088570.1.
- 2-Amino-4-hydroxy-6-hydroxymethyl-7,8-dihydropteridine diphosphate + 4-Aminobenzoate -> Dihydropteroate + Diphosphate in the cytosol. dihydropteroate synthase (EC 2.5.1.15), encoded by 1053237.3.6_16.peg.
- 7,8-dihydroneopterin 3-triphosphate(4-) + 3 Water -> Dihydroneopterin + 2 proton + 3 hydrogenphosphate in the cytosol. alkaline phosphatase (Dihydroneopterin) (EC 3.1.3.1), encoded by WP_000714919.1 or WP_000085634.1 or IK3_RS05875 or WP_000435005.1 or WP_000455364.1 or WP_000418929.1 or WP_000977075.1 or IK3_RS12455.
- Dihydroneopterin -> 2-Amino-4-hydroxy-6-hydroxymethyl-7,8-dihydropteridine + glycolaldehyde in the cytosol. dihydroneopterin aldolase (EC 4.1.2.25), encoded by 1053237.3.5_7.peg.
- 2-Amino-4-hydroxy-6-hydroxymethyl-7,8-dihydropteridine + ATP -> 2-Amino-4-hydroxy-6-hydroxymethyl-7,8-dihydropteridine diphosphate + AMP + proton in the cytosol. 2-amino-4-hydroxy-6-hydroxymethyldihydropteridine diphosphokinase (EC 2.7.6.3), encoded by 1053237.3.4.peg.
- meso-2,6-Diaminoheptanedioate + Water + Nicotinamide adenine dinucleotide phosphate <-> proton + L-2-Amino-6-oxopimelate + Nicotinamide adenine dinucleotide phosphate - reduced + Ammonium in the cytosol. Meso-diaminopimelate D-dehydrogenase (EC 1.4.1.16), encoded by 1053237.3.4181.peg.
- 7,8-dihydroneopterin 3-triphosphate(4-) + Water -> Dihydroneopterin monophosphate + proton + Diphosphate in the cytosol. Dihydroneopterin triphosphate pyrophosphatase (EC 3.6.1.-), no gene assigned.
- Dihydroneopterin monophosphate + Water -> Dihydroneopterin + hydrogenphosphate in the cytosol. Dihydroneopterin monophosphate dephosphorylase (EC 3.6.1.-), no gene assigned.
- 5-formyltetrahydrofolate(2-) + ATP -> ADP + 5,10-Methenyltetrahydrofolate + hydrogenphosphate in the cytosol. 5-Formethyltetrahydrofolate Cyclo-Ligase (EC 6.3.3.2), encoded by IK3_RS06275 or WP_000656840.1.
- GTP + Water -> Formamidopyrimidine nucleoside triphosphate in the cytosol. GTP 7, 8-8, 9-Dihydrolase (EC 3.5.4.16), encoded by IK3_RS19875 or (IK3_RS12355 or WP_000437107.1).
- Formamidopyrimidine nucleoside triphosphate + Water -> 2,5-Diaminopyrimidine nucleoside triphosphate + Formate + proton in the cytosol. Formamidopyrimidine Nucleoside Triphosphate 7, 8-8, 9-Dihydrolase (EC 3.5.4.16), encoded by IK3_RS19875 or (WP_000437107.1 or IK3_RS12355).
- 2,5-Diaminopyrimidine nucleoside triphosphate -> 2,5-Diamino-6-(5-triphosphoryl-3,4-trihydroxy-2-oxopentyl)- amino-4-oxopyrimidine in the cytosol. GTP 7, 8-8, 9-Dihydrolase (EC 3.5.4.16), encoded by IK3_RS19875 or (WP_000437107.1 or IK3_RS12355).
- 7,8-dihydroneopterin 3-triphosphate(4-) + Water -> 2,5-Diamino-6-(5-triphosphoryl-3,4-trihydroxy-2-oxopentyl)- amino-4-oxopyrimidine in the cytosol. 2-Amino-4-Hydroxy-6- (Erythro-1, 2, 3-Trihydroxypropyl) Dihydropteridine Triphosphate 7, 8-8, 9-Dihydrolase (EC 3.5.4.16), encoded by IK3_RS19875 or (WP_000437107.1 or IK3_RS12355).